MegaModel for ASV00053 from 10 GCFs (ModelSEED/ProjectNotebooks): Oxidative Phosphorylation
Organism: an organism or community that the file does not name
3 reactions and 4 genes.
The model file names no subsystems; reactions are grouped by the subsystem or pathway that their identifiers have in BiGG, VMH, KEGG or MetaCyc, so a group may be only a fragment of its pathway.

- Fumarate + Ubiquinol-8 => Ubiquinone-8 + Succinate in the cytosol. fumarate reductase (EC 1.3.99.1), no gene assigned.
- L-lactate + Ubiquinone-8 => Pyruvate + Ubiquinol-8 in the cytosol. L-Lactate dehydrogenase (ubiquinone) (EC 1.1.2.3), encoded by SPAF_RS05025 or WP_013903259.1 or SPAF_RS03435 or WP_041826302.1.
- Menaquinone 8 + L-lactate => Menaquinol 8 + Pyruvate in the cytosol. L-Lactate dehydrogenase (menaquinone) (EC 1.1.2.3), encoded by SPAF_RS03435 or WP_041826302.1 or SPAF_RS05025 or WP_013903259.1.